SRR9274568.asm1 (Gibbons-Lab/2021_microbiome_course_data): Transport, Outer Membrane Porin
Organism: an organism or community that the file does not name
60 reactions and 2 genes.
The model file names no subsystems; reactions are grouped by the subsystem or pathway that their identifiers have in BiGG, VMH, KEGG or MetaCyc, so a group may be only a fragment of its pathway.

- (R)-Propane-1,2-diol [extracellular space] ⇌ (R)-Propane-1,2-diol [periplasm]. (R)-Propane-1,2-diol transport via diffusion (extracellular to periplasm), no gene assigned.
- 3 AMP [extracellular space] ⇌ 3 AMP [periplasm]. 3AMP transport via diffusion (extracellular to periplasm), no gene assigned.
- 3 CMP [extracellular space] ⇌ 3 CMP [periplasm]. 3CMP transport via diffusion (extracellular to periplasm), no gene assigned.
- Guanosine 3 phosphate [extracellular space] ⇌ Guanosine 3 phosphate [periplasm]. 3GMP transport via diffusion (extracellular to periplasm), no gene assigned.
- 3 UMP [extracellular space] ⇌ 3 UMP [periplasm]. 3UMP transport via diffusion (extracellular to periplasm), no gene assigned.
- 5-Dehydro-D-gluconate [extracellular space] ⇌ 5-Dehydro-D-gluconate [periplasm]. 5-Dehydro-D-gluconate transport via diffusion (extracellular to periplasm), no gene assigned.
- 4-Aminobutanoate [extracellular space] ⇌ 4-Aminobutanoate [periplasm]. 4-aminobutyrate transport via diffusion (extracellular to periplasm), no gene assigned.
- N-Acetyl-D-glucosamine [extracellular space] ⇌ N-Acetyl-D-glucosamine [periplasm]. N-Acetyl-D-glucosamine transport via diffusion (extracellular to periplasm), no gene assigned.
- Adenine [extracellular space] ⇌ Adenine [periplasm]. Adenine transport via diffusion (extracellular to periplasm), no gene assigned.
- D-Alanyl-D-alanine [extracellular space] ⇌ D-Alanyl-D-alanine [periplasm]. D-alanyl-D-alanine (DalaDala) transport via diffusion (extracellular to periplasm), no gene assigned.
- L-Alanine [extracellular space] ⇌ L-Alanine [periplasm]. L-alanine transport via diffusion (extracellular to periplasm), no gene assigned.
- AMP [extracellular space] ⇌ AMP [periplasm]. AMP transport via diffusion (extracellular to periplasm), no gene assigned.
- N-Acetyl-D-glucosamine(anhydrous)N-Acetylmuramic acid [extracellular space] ⇌ N-Acetyl-D-glucosamine(anhydrous)N-Acetylmuramic acid [periplasm]. GlcNAc-anhMurNAc transport via diffusion (extracellular to periplasm), no gene assigned.
- Beta-Alanine [extracellular space] ⇌ Beta-Alanine [periplasm]. Beta-alanine transport via diffusion (extracellular to periplasm), no gene assigned.
- Cadmium [extracellular space] ⇌ Cadmium [periplasm]. Cadmium (Cd+2) transport via diffusion (extracellular to periplasm), no gene assigned.
- Choline [extracellular space] ⇌ Choline [periplasm]. Choline transport via diffusion (extracellular to periplasm), no gene assigned.
- Cellobiose [extracellular space] ⇌ Cellobiose [periplasm]. Cellobiose transport transport via diffusion extracellular to periplasm, no gene assigned.
- CMP [extracellular space] ⇌ CMP [periplasm]. CMP transport via diffusion (extracellular to periplasm), no gene assigned.
- CO2 [extracellular space] ⇌ CO2 [periplasm]. CO2 transport via diffusion (extracellular to periplasm), spontaneous (no gene).
- D-Serine [extracellular space] ⇌ D-Serine [periplasm]. D-serine transport via diffusion (extracellular to periplasm), no gene assigned.
- Ethanolamine [extracellular space] ⇌ Ethanolamine [periplasm]. Ethanolamine transport via diffusion (extracellular), no gene assigned.
- Fe2+ [extracellular space] ⇌ Fe2+ [periplasm]. Iron (II) transport via diffusion (extracellular to periplasm), encoded by k141_25_642.
- D-Glucose 1-phosphate [extracellular space] ⇌ D-Glucose 1-phosphate [periplasm]. D-glucose 1-phosphate transport via diffusion, no gene assigned.
- Sn-Glycero-3-phosphoethanolamine [extracellular space] ⇌ Sn-Glycero-3-phosphoethanolamine [periplasm]. Glycero-3-phosphoethanolamine transport via diffusion (extracellular to periplasm), no gene assigned.
- Glycerophosphoglycerol [extracellular space] ⇌ Glycerophosphoglycerol [periplasm]. Glycerophoglycerol transport via diffusion (extracellular to periplasm), no gene assigned.
- D-Gluconate [extracellular space] ⇌ D-Gluconate [periplasm]. D-gluconate transport via diffusion (extracellular to periplasm), no gene assigned.
- L-Glutamine [extracellular space] ⇌ L-Glutamine [periplasm]. L-glutamine transport via diffusion (extracellular to periplasm), no gene assigned.
- Glycerol 2-phosphate [extracellular space] ⇌ Glycerol 2-phosphate [periplasm]. Glycerol-2-phosphate transport via diffusion (extracellular to periplasm), no gene assigned.
- GMP [extracellular space] ⇌ GMP [periplasm]. GMP transport via diffusion (extracellular to periplasm), no gene assigned.
- Guanosine [extracellular space] ⇌ Guanosine [periplasm]. Guanosine transport via diffusion (extracellular to periplasm), no gene assigned.
- H2O [extracellular space] ⇌ H2O [periplasm]. H2O transport via diffusion (extracellular to periplasm), spontaneous (no gene).
- L-Histidine [extracellular space] ⇌ L-Histidine [periplasm]. L-histidine transport via diffusion (extracellular to periplasm), no gene assigned.
- L-Idonate [extracellular space] ⇌ L-Idonate [periplasm]. L-idonate transport via diffusion (extracellular to periplasm), no gene assigned.
- L-Isoleucine [extracellular space] ⇌ L-Isoleucine [periplasm]. L-isoleucine transport via diffusion (extracellular to periplasm), no gene assigned.
- Methanol [extracellular space] ⇌ Methanol [periplasm]. Methanol transport via diffusion (extracellular to periplasm), spontaneous (no gene).
- D-Methionine [extracellular space] ⇌ D-Methionine [periplasm]. D-methionine transport via diffusion (extracellular to periplasm), no gene assigned.
- L-Methionine [extracellular space] ⇌ L-Methionine [periplasm]. L-methionine transport via diffusion (extracellular to periplasm), no gene assigned.
- Magnesium [extracellular space] ⇌ Magnesium [periplasm]. Magnesium (Mg+2) transport via diffusion (extracellular to periplasm), no gene assigned.
- S-Methyl-L-methionine [extracellular space] ⇌ S-Methyl-L-methionine [periplasm]. S-methyl-L-methionine transport via diffusion (extracellular to periplasm), no gene assigned.
- Ammonium [extracellular space] ⇌ Ammonium [periplasm]. Ammonia transport via diffusion (extracellular to periplasm), spontaneous (no gene).
- Nickel [extracellular space] ⇌ Nickel [periplasm]. Nickel transport via diffusion (extracellular to periplasm), no gene assigned.
- O2 [extracellular space] ⇌ O2 [periplasm]. Oxygen transport via diffusion (extracellular to periplasm), spontaneous (no gene).
- Ornithine [extracellular space] ⇌ Ornithine [periplasm]. Ornithine transport via diffusion (extracellular to periplasm), no gene assigned.
- Phenylacetaldehyde [extracellular space] ⇌ Phenylacetaldehyde [periplasm]. Phenethylacetaldehyde transport via diffusion (extracellular to periplasm), no gene assigned.
- Phenethylamine [extracellular space] ⇌ Phenethylamine [periplasm]. Phenethylamine transport via diffusion (extracellular to periplasm), no gene assigned.
- Propionate (n-C3:0) [extracellular space] ⇌ Propionate (n-C3:0) [periplasm]. Propionate transport via diffusion, no gene assigned.
- Phosphonate [extracellular space] ⇌ Phosphonate [periplasm]. Phosphonate transport via diffusion (extracellular to periplasm), no gene assigned.
- L-Proline [extracellular space] ⇌ L-Proline [periplasm]. L-proline transport via diffusion (extracellular to periplasm), no gene assigned.
- O-Phospho-L-serine [extracellular space] ⇌ O-Phospho-L-serine [periplasm]. Phospho-L-serine transport via diffusion (extracellular to periplasm), no gene assigned.
- Putrescine [extracellular space] ⇌ Putrescine [periplasm]. Putrescine transport via diffusion (extracellular to periplasm), no gene assigned.
- Alpha-D-Ribose 5-phosphate [extracellular space] ⇌ Alpha-D-Ribose 5-phosphate [periplasm]. Ribose 5-phosphate transport via diffusion (extracellular to periplasm), no gene assigned.
- Raffinose [extracellular space] ⇌ Raffinose [periplasm]. Raffinose transport transport via diffusion extracellular to periplasm, no gene assigned.
- Shikimate [extracellular space] ⇌ Shikimate [periplasm]. Shikimate transport via diffusion (extracellular to periplasm), no gene assigned.
- Sulfite [extracellular space] ⇌ Sulfite [periplasm]. Sulfite transport via diffusion (extracellular to periplasm), no gene assigned.
- Sucrose [extracellular space] ⇌ Sucrose [periplasm]. Sucrose transport transport via diffusion (extracellular to periplasm), no gene assigned.
- Sucrose [periplasm] → Sucrose [cytosol]. Sucrose transport via permease, encoded by k141_22_292.
- L-Threonine O-3-phosphate [extracellular space] ⇌ L-Threonine O-3-phosphate [periplasm]. Phospho-L-threonine transport via diffusion (extracellular to periplasm), no gene assigned.
- UMP [extracellular space] ⇌ UMP [periplasm]. UMP transport via diffusion (extracellular to periplasm), no gene assigned.
- Xanthine [extracellular space] ⇌ Xanthine [periplasm]. Xanthine transport via diffusion (extracellular to periplasm), no gene assigned.
- D-Xylose [extracellular space] ⇌ D-Xylose [periplasm]. D-xylose transport via diffusion (extracellular to periplasm), no gene assigned.